One subsystem of AGORA2 Erysipelotrichaceae nov ERR1022332, a genome-scale metabolic model of Erysipelotrichaceae nov ERR1022332, version 2.01: 8 reactions and 7 genes.

1. aconitase (half-reaction A, Citrate hydro-lyase), EC 4.2.1.3
   Citrate <-> cis-Aconitate + H2O  (cytosol)
   Genes: ERR1022332.contigs.RAST.CDS.613 and unknown gene
   MetaNetX MNXR443

2. aconitase (half-reaction B, Isocitrate hydro-lyase), EC 4.2.1.3
   cis-Aconitate + H2O <-> Isocitrate  (cytosol)
   Genes: unknown gene and ERR1022332.contigs.RAST.CDS.613
   MetaNetX MNXR30609

3. isocitrate dehydrogenase NAD, EC 1.1.1.41
   Isocitrate + NAD+ <-> 2-Oxoglutarate + CO2 + NADH  (cytosol)
   Genes: ERR1022332.contigs.RAST.CDS.612
   MetaNetX MNXR31728

4. fumarate reductase, EC 1.3.99.1
   2-Demethylmenaquinol 8 + Fumarate -> 2-Demethylmenaquinone 8 + Succinate  (cytosol)
   MetaNetX MNXR69006

5. fumarate reductase, EC 1.3.99.1
   Fumarate + Ubiquinol-8 -> Ubiquinone-8 + Succinate  (cytosol)

6. Fumarase, EC 4.2.1.2
   Fumarate + H2O <-> L-malate  (cytosol)
   Genes: ERR1022332.contigs.RAST.CDS.159 or ERR1022332.contigs.RAST.CDS.158
   Rhea 12463; KEGG R01082; MetaNetX MNXR99705

7. Oxaloacetate synthase, reversible, EC 2.3.3.1, 2.3.3.3, 4.1.3.7
   Citrate + CoA + H+ <-> Acetyl-CoA + H2O + Oxaloacetate  (cytosol)
   Genes: ERR1022332.contigs.RAST.CDS.2243
   MetaNetX MNXR1298

8. phosphoenolpyruvate carboxykinase, EC 4.1.1.49
   ATP + Oxaloacetate <-> ADP + CO2 + Phosphoenolpyruvate  (cytosol)
   Genes: ERR1022332.contigs.RAST.CDS.356 or ERR1022332.contigs.RAST.CDS.1559
   MetaNetX MNXR4383

Genes: ERR1022332.contigs.RAST.CDS.613, ERR1022332.contigs.RAST.CDS.159, ERR1022332.contigs.RAST.CDS.158, ERR1022332.contigs.RAST.CDS.612, ERR1022332.contigs.RAST.CDS.2243, ERR1022332.contigs.RAST.CDS.356, ERR1022332.contigs.RAST.CDS.1559

Subsystem: Citric acid cycle